Path2Models BMID000000141567: D-Alanine metabolism
Organism: Burkholderia xenovorans (strain LB400)
3 reactions and 7 genes.
The model assigns no subsystems; reactions are grouped by the KEGG pathway of their KEGG reaction, so a group may be only a fragment of its pathway. Arrows are two-way because the pipeline did not curate directions.

1. D-alanine:D-alanine ligase (ADP-forming) (MNXR614_i), EC 6.3.2.4
   H(+) + D-alanyl-D-alanine + ADP + phosphate <-> 2 D-alanine zwitterion + ATP  (intracellular)
   Genes: Bxe_A0488 or MetaCyc_GJII_4063_MONOMER

2. D-Alanine:2-oxoglutarate aminotransferase (MNXR629_i), EC 2.6.1.21
   pyruvate + D-glutamate <-> D-alanine zwitterion + 2-oxoglutarate  (intracellular)
   Genes: Bxe_A4217

3. alanine racemase (MNXR626_i), EC 5.1.1.1
   D-alanine zwitterion <-> L-alanine zwitterion  (intracellular)
   Genes: Bxe_A1660 or Bxe_B0373 or MetaCyc_GJII_7278_MONOMER or MetaCyc_GJII_2867_MONOMER

Genes: Bxe_A0488, MetaCyc_GJII_4063_MONOMER, Bxe_A4217, Bxe_A1660, Bxe_B0373, MetaCyc_GJII_7278_MONOMER, MetaCyc_GJII_2867_MONOMER